Metabolic pathways - Actinobacillus suis H91-0380 (part 3 of 7)
KEGG pathway asi01100
Organism: Actinobacillus suis H91-0380 (Prokaryotes > Bacteria > other Gammaproteobacteria > Actinobacillus)
Projected from a reference pathway through KEGG orthologs, so not all of it need apply to this organism.

## Citrate cycle, second carbon oxidation, 2-oxoglutarate => oxaloacetate (module M00011, complete in this genome)
(7) (S)-Malate <=> Oxaloacetate. (S)-Malate + NAD+ <=> Oxaloacetate + NADH + H+ (R00342, EC 1.1.1.37). Catalysed by malate dehydrogenase: ASU2_00285. Alternatively: (S)-Malate + Quinone <=> Oxaloacetate + Hydroquinone (R00361, EC 1.1.5.4). Catalysed by malate dehydrogenase (quinone): ASU2_08915.

## Pyrimidine deoxyribonucleotide biosynthesis, UDP => dTTP (module M00938, complete in this genome)
(1) UDP <=> dUDP. Reaction R02018 (ASU2_01705, ASU2_06375, nrdB, ASU2_06380), as in step 7 of module M00053.
(2) dUDP <=> dUTP. Reaction R02331 (ndk), as in step 8 of module M00053.
(3) dUTP <=> dUMP. dUTP + H2O <=> dUMP + Diphosphate (R02100, EC 3.6.1.23). Catalysed by dUTP diphosphatase: dut (ASU2_07365).
(4) dUMP <=> dTMP. dUMP + 5,10-Methylenetetrahydrofolate <=> Dihydrofolate + dTMP (R02101, EC 2.1.1.45). Catalysed by thymidylate synthase: thyA (ASU2_06550).
(5) dTMP <=> dTDP. ATP + dTMP <=> ADP + dTDP (R02094, EC 2.7.4.9). Catalysed by dTMP kinase: tmk (ASU2_08280).
(6) dTDP <=> dTTP. ATP + dTDP <=> ADP + dTTP (R02093, EC 2.7.4.6). Catalysed by nucleoside-diphosphate kinase: ndk.

## Ornithine biosynthesis, glutamate => ornithine (module M00028, complete in this genome)
(1) L-Glutamate <=> N-Acetyl-L-glutamate. Acetyl-CoA + L-Glutamate <=> CoA + N-Acetyl-L-glutamate (R00259, EC 2.3.1.1). Catalysed by amino-acid N-acetyltransferase: ASU2_03570.
(2) N-Acetyl-L-glutamate <=> N-Acetyl-L-glutamate 5-phosphate. ATP + N-Acetyl-L-glutamate <=> ADP + N-Acetyl-L-glutamate 5-phosphate (R02649, EC 2.7.2.8). Catalysed by acetylglutamate kinase: ASU2_01255.
(3) N-Acetyl-L-glutamate 5-phosphate <=> N-Acetyl-L-glutamate 5-semialdehyde. N-Acetyl-L-glutamate 5-semialdehyde + Orthophosphate + NADP+ <=> N-Acetyl-L-glutamate 5-phosphate + NADPH + H+ (R03443, EC 1.2.1.38). Catalysed by N-acetyl-gamma-glutamyl-phosphate reductase: ASU2_01250.
(4) N-Acetyl-L-glutamate 5-semialdehyde <=> N-Acetylornithine. N-Acetylornithine + 2-Oxoglutarate <=> N-Acetyl-L-glutamate 5-semialdehyde + L-Glutamate (R02283, EC 2.6.1.11). Catalysed by acetylornithine/N-succinyldiaminopimelate aminotransferase: ASU2_01260.
(5) N-Acetylornithine <=> L-Ornithine. N-Acetylornithine + H2O <=> Acetate + L-Ornithine (R00669, EC 3.5.1.16). Catalysed by acetylornithine deacetylase: ASU2_05730.

## Guanine ribonucleotide biosynthesis, IMP => GDP,GTP (module M00050, complete in this genome)
(1) IMP <=> Xanthosine 5'-phosphate. IMP + NAD+ + H2O <=> Xanthosine 5'-phosphate + NADH + H+ (R01130, EC 1.1.1.205). Catalysed by IMP dehydrogenase: ASU2_04085.
(2) Xanthosine 5'-phosphate <=> GMP. ATP + Xanthosine 5'-phosphate + Ammonia <=> AMP + Diphosphate + GMP (R01230, EC 6.3.5.2). Catalysed by GMP synthase (glutamine-hydrolysing): guaA (ASU2_04090). Alternatively: ATP + Xanthosine 5'-phosphate + L-Glutamine + H2O <=> AMP + Diphosphate + GMP + L-Glutamate (R01231, EC 6.3.5.2). Catalysed by GMP synthase (glutamine-hydrolysing): guaA.
(3) GMP <=> GDP. ATP + GMP <=> ADP + GDP (R00332, EC 2.7.4.8). Catalysed by guanylate kinase: gmk (ASU2_01320).
(4) GDP <=> GTP. ATP + GDP <=> ADP + GTP (R00330, EC 2.7.4.6). Catalysed by nucleoside-diphosphate kinase: ndk.

## Pyrimidine ribonucleotide biosynthesis, UMP => UDP/UTP,CDP/CTP (module M00052, complete in this genome)
(1) UMP <=> UDP. ATP + UMP <=> ADP + UDP (R00158, EC 2.7.4.22). Catalysed by uridylate kinase: pyrH (ASU2_04240).
(2) UDP <=> UTP. ATP + UDP <=> ADP + UTP (R00156, EC 2.7.4.6). Catalysed by nucleoside-diphosphate kinase: ndk.
(3) UTP <=> CTP. ATP + UTP + Ammonia <=> ADP + Orthophosphate + CTP (R00571, EC 6.3.4.2). Catalysed by CTP synthase: pyrG (ASU2_06445). Alternatively: ATP + UTP + L-Glutamine + H2O <=> ADP + Orthophosphate + CTP + L-Glutamate (R00573, EC 6.3.4.2). Catalysed by CTP synthase: pyrG.
(4) CTP <=> CDP. ATP + CDP <=> ADP + CTP (R00570, EC 2.7.4.6). Catalysed by nucleoside-diphosphate kinase: ndk.

## ADP-LDmanHep biosynthesis, sedoheptulose-7P => ADP-LDmanHep (module M00064, complete in this genome)
(1) Sedoheptulose 7-phosphate <=> D-glycero-beta-D-manno-Heptose 7-phosphate (R05645, EC 5.3.1.28). Catalysed by D-sedoheptulose 7-phosphate isomerase: gmhA (ASU2_04710).
(2) D-glycero-beta-D-manno-Heptose 7-phosphate <=> D-glycero-beta-D-manno-Heptose 1,7-bisphosphate. ATP + D-glycero-beta-D-manno-Heptose 7-phosphate <=> ADP + D-glycero-beta-D-manno-Heptose 1,7-bisphosphate (R05646, EC 2.7.1.167). Catalysed by D-beta-D-heptose 7-phosphate kinase / D-beta-D-heptose 1-phosphate adenosyltransferase: ASU2_05150.
(3) D-glycero-beta-D-manno-Heptose 1,7-bisphosphate <=> D-glycero-beta-D-manno-Heptose 1-phosphate. D-glycero-beta-D-manno-Heptose 1,7-bisphosphate + H2O <=> D-glycero-beta-D-manno-Heptose 1-phosphate + Orthophosphate (R05647, EC 3.1.3.82). Catalysed by D-glycero-D-manno-heptose 1,7-bisphosphate phosphatase: ASU2_04875.
(4) D-glycero-beta-D-manno-Heptose 1-phosphate <=> ADP-D-glycero-beta-D-manno-heptose. ATP + D-glycero-beta-D-manno-Heptose 1-phosphate <=> Diphosphate + ADP-D-glycero-beta-D-manno-heptose (R05644, EC 2.7.7.70). Catalysed by D-beta-D-heptose 7-phosphate kinase / D-beta-D-heptose 1-phosphate adenosyltransferase: ASU2_05150.
(5) ADP-D-glycero-beta-D-manno-heptose <=> ADP-L-glycero-beta-D-manno-heptose (R05176, EC 5.1.3.20). Catalysed by ADP-L-glycero-D-manno-heptose 6-epimerase: rfaD (ASU2_09555).

## Coenzyme A biosynthesis, pantothenate => CoA (module M00120, complete in this genome)
(1) Pantothenate <=> D-4'-Phosphopantothenate. ATP + Pantothenate <=> ADP + D-4'-Phosphopantothenate (R03018, EC 2.7.1.33). Catalysed by type I pantothenate kinase: ASU2_08695.
(2) D-4'-Phosphopantothenate <=> (R)-4'-Phosphopantothenoyl-L-cysteine. CTP + D-4'-Phosphopantothenate + L-Cysteine <=> CMP + Diphosphate + (R)-4'-Phosphopantothenoyl-L-cysteine (R04231, EC 6.3.2.5). Catalysed by phosphopantothenoylcysteine decarboxylase / phosphopantothenate---cysteine ligase: ASU2_07360.
(3) (R)-4'-Phosphopantothenoyl-L-cysteine <=> Pantetheine 4'-phosphate. (R)-4'-Phosphopantothenoyl-L-cysteine <=> Pantetheine 4'-phosphate + CO2 (R03269, EC 4.1.1.36). Catalysed by phosphopantothenoylcysteine decarboxylase / phosphopantothenate---cysteine ligase: ASU2_07360.
(4) Pantetheine 4'-phosphate <=> Dephospho-CoA. ATP + Pantetheine 4'-phosphate <=> Diphosphate + Dephospho-CoA (R03035, EC 2.7.7.3). Catalysed by pantetheine-phosphate adenylyltransferase: coaD (ASU2_06010).
(5) Dephospho-CoA <=> CoA. ATP + Dephospho-CoA <=> ADP + CoA (R00130, EC 2.7.1.24). Catalysed by dephospho-CoA kinase: coaE (ASU2_05025).

## Biotin biosynthesis, pimeloyl-ACP/CoA => biotin (module M00123, complete in this genome)
(1) Pimeloyl-[acyl-carrier protein] <=> 8-Amino-7-oxononanoate. Pimeloyl-[acyl-carrier protein] + L-Alanine <=> 8-Amino-7-oxononanoate + Acyl-carrier protein + CO2 (R10124, EC 2.3.1.47). Catalysed by 8-amino-7-oxononanoate synthase: ASU2_01925.
(2) New starting compound: Pimeloyl-CoA <=> 8-Amino-7-oxononanoate. Pimeloyl-CoA + L-Alanine <=> 8-Amino-7-oxononanoate + CoA + CO2 (R03210, EC 2.3.1.47). Catalysed by 8-amino-7-oxononanoate synthase: ASU2_01925.
(3) 8-Amino-7-oxononanoate <=> 7,8-Diaminononanoate. S-Adenosyl-L-methionine + 8-Amino-7-oxononanoate <=> S-Adenosyl-4-methylthio-2-oxobutanoate + 7,8-Diaminononanoate (R03231, EC 2.6.1.62). Catalysed by adenosylmethionine---8-amino-7-oxononanoate aminotransferase: ASU2_01920.
(4) 7,8-Diaminononanoate <=> Dethiobiotin. ATP + 7,8-Diaminononanoate + CO2 <=> ADP + Orthophosphate + Dethiobiotin (R03182, EC 6.3.3.3). Catalysed by dethiobiotin synthetase: bioD (ASU2_01940), bioD (ASU2_03990).
(5) Dethiobiotin <=> Biotin. Dethiobiotin + Sulfur donor + 2 S-Adenosyl-L-methionine + 2 e- + 2 H+ <=> Biotin + 2 L-Methionine + 2 5'-Deoxyadenosine (R01078, EC 2.8.1.6). Catalysed by biotin synthase: ASU2_06540.

## Ascorbate degradation, ascorbate => D-xylulose-5P (module M00550, complete in this genome)
(1) Ascorbate <=> L-Ascorbate 6-phosphate. Protein N(pi)-phospho-L-histidine + Ascorbate <=> Protein histidine + L-Ascorbate 6-phosphate (R07671, EC 2.7.1.194). Catalysed by ascorbate PTS system EIIA or EIIAB component: ASU2_09055; ascorbate PTS system EIIB component: ASU2_09060, ASU2_09580; ascorbate PTS system EIIC component: ulaA (ASU2_09575).
(2) L-Ascorbate 6-phosphate <=> 3-Dehydro-L-gulonate 6-phosphate. L-Ascorbate 6-phosphate + H2O <=> 3-Dehydro-L-gulonate 6-phosphate (R07677, EC 3.1.1.-). Catalysed by L-ascorbate 6-phosphate lactonase: ASU2_09065.
(3) 3-Dehydro-L-gulonate 6-phosphate <=> L-Xylulose 5-phosphate. 3-Dehydro-L-gulonate 6-phosphate + H+ <=> L-Xylulose 5-phosphate + CO2 (R07125, EC 4.1.1.85). Catalysed by 3-dehydro-L-gulonate-6-phosphate decarboxylase: ulaD (ASU2_09050).
(4) L-Xylulose 5-phosphate <=> L-Ribulose 5-phosphate. L-Ribulose 5-phosphate <=> L-Xylulose 5-phosphate (R03244, EC 5.1.3.22). Catalysed by L-ribulose-5-phosphate 3-epimerase: ASU2_09075.
(5) L-Ribulose 5-phosphate <=> D-Xylulose 5-phosphate (R05850, EC 5.1.3.4). Catalysed by L-ribulose-5-phosphate 4-epimerase: araD (ASU2_09080).

## Molybdenum cofactor biosynthesis, GTP => molybdenum cofactor (module M00880, complete in this genome)
(1) GTP <=> (8S)-3',8-Cyclo-7,8-dihydroguanosine 5'-triphosphate. GTP + S-Adenosyl-L-methionine + Reduced acceptor <=> (8S)-3',8-Cyclo-7,8-dihydroguanosine 5'-triphosphate + 5'-Deoxyadenosine + L-Methionine + Acceptor (R09394, EC 4.1.99.22). Catalysed by GTP 3',8-cyclase: moaA (ASU2_03610).
(2) (8S)-3',8-Cyclo-7,8-dihydroguanosine 5'-triphosphate <=> Precursor Z. (8S)-3',8-Cyclo-7,8-dihydroguanosine 5'-triphosphate + H2O <=> Precursor Z + Diphosphate (R11372, EC 4.6.1.17). Catalysed by cyclic pyranopterin monophosphate synthase: ASU2_03605.
(3) Precursor Z <=> Molybdopterin. Precursor Z + 2 Thiocarboxy-[sulfur-carrier protein] <=> Molybdopterin + 2 Sulfur-carrier protein (R09395, EC 2.8.1.12). Catalysed by molybdopterin synthase catalytic subunit: ASU2_03595.
(4) Molybdopterin <=> Adenylated molybdopterin. ATP + Molybdopterin <=> Diphosphate + Adenylated molybdopterin (R09726, EC 2.7.7.75). Catalysed by molybdopterin adenylyltransferase: mogA (ASU2_08715).
(5) Adenylated molybdopterin <=> Molybdoenzyme molybdenum cofactor. Adenylated molybdopterin + Molybdate <=> Molybdoenzyme molybdenum cofactor + AMP + H2O (R09735, EC 2.10.1.1). Catalysed by molybdopterin molybdotransferase: ASU2_05480.

## Adenine ribonucleotide biosynthesis, IMP => ADP,ATP (module M00049, complete in this genome)
(1) IMP <=> N6-(1,2-Dicarboxyethyl)-AMP. GTP + IMP + L-Aspartate <=> GDP + Orthophosphate + N6-(1,2-Dicarboxyethyl)-AMP (R01135, EC 6.3.4.4). Catalysed by adenylosuccinate synthase: ASU2_01430.
(2) N6-(1,2-Dicarboxyethyl)-AMP <=> AMP. N6-(1,2-Dicarboxyethyl)-AMP <=> Fumarate + AMP (R01083, EC 4.3.2.2). Catalysed by adenylosuccinate lyase: ASU2_04785.
(3) AMP <=> ADP. ATP + AMP <=> 2 ADP (R00127, EC 2.7.4.3). Catalysed by adenylate kinase: adk (ASU2_00275).
(4) ADP <=> ATP. ATP + NDP <=> ADP + Nucleoside triphosphate (R00331, EC 2.7.4.6). Catalysed by nucleoside-diphosphate kinase: ndk.

## CMP-KDO biosynthesis, ribulose-5P => CMP-KDO (module M00063, complete in this genome)
(1) D-Ribulose 5-phosphate <=> D-Arabinose 5-phosphate. D-Arabinose 5-phosphate <=> D-Ribulose 5-phosphate (R01530, EC 5.3.1.13). Catalysed by arabinose-5-phosphate isomerase: ASU2_05060.
(2) D-Arabinose 5-phosphate <=> 3-Deoxy-D-manno-octulosonate 8-phosphate. 3-Deoxy-D-manno-octulosonate 8-phosphate + Orthophosphate <=> Phosphoenolpyruvate + D-Arabinose 5-phosphate + H2O (R03254, EC 2.5.1.55). Catalysed by 2-dehydro-3-deoxyphosphooctonate aldolase (KDO 8-P synthase): ASU2_11300.
(3) 3-Deoxy-D-manno-octulosonate 8-phosphate <=> 3-Deoxy-D-manno-octulosonate. 3-Deoxy-D-manno-octulosonate 8-phosphate + H2O <=> 3-Deoxy-D-manno-octulosonate + Orthophosphate (R03350, EC 3.1.3.45). Catalysed by 3-deoxy-D-manno-octulosonate 8-phosphate phosphatase (KDO 8-P phosphatase): ASU2_06935.
(4) 3-Deoxy-D-manno-octulosonate <=> CMP-3-deoxy-D-manno-octulosonate. CTP + 3-Deoxy-D-manno-octulosonate <=> Diphosphate + CMP-3-deoxy-D-manno-octulosonate (R03351, EC 2.7.7.38). Catalysed by 3-deoxy-manno-octulosonate cytidylyltransferase (CMP-KDO synthetase): ASU2_06755.

## C1-unit interconversion, prokaryotes (module M00140, complete in this genome)
(1) Tetrahydrofolate <=> 5,10-Methylenetetrahydrofolate. 5,10-Methylenetetrahydrofolate + Glycine + H2O <=> Tetrahydrofolate + L-Serine (R00945, EC 2.1.2.1). Catalysed by glycine hydroxymethyltransferase: glyA (ASU2_01625).
(2) 5,10-Methylenetetrahydrofolate <=> 5,10-Methenyltetrahydrofolate. 5,10-Methylenetetrahydrofolate + NADP+ <=> 5,10-Methenyltetrahydrofolate + NADPH (R01220, EC 1.5.1.5). Catalysed by methylenetetrahydrofolate dehydrogenase (NADP+) / methenyltetrahydrofolate cyclohydrolase: ASU2_02175.
(3) 5,10-Methenyltetrahydrofolate <=> 10-Formyltetrahydrofolate. 5,10-Methenyltetrahydrofolate + H2O <=> 10-Formyltetrahydrofolate + H+ (R01655, EC 3.5.4.9). Catalysed by methylenetetrahydrofolate dehydrogenase (NADP+) / methenyltetrahydrofolate cyclohydrolase: ASU2_02175.
(4) 10-Formyltetrahydrofolate <=> Tetrahydrofolate. Tetrahydrofolate + Formate + ATP <=> ADP + Orthophosphate + 10-Formyltetrahydrofolate (R00943, EC 6.3.4.3). Catalysed by formate--tetrahydrofolate ligase: ASU2_03035.

## Galactose degradation, Leloir pathway, galactose => alpha-D-glucose-1P (module M00632, complete in this genome)
(1) D-Galactose <=> alpha-D-Galactose (R10619, EC 5.1.3.3). Catalysed by aldose 1-epimerase: ASU2_01580.
(2) alpha-D-Galactose <=> alpha-D-Galactose 1-phosphate. ATP + alpha-D-Galactose <=> ADP + alpha-D-Galactose 1-phosphate (R01092, EC 2.7.1.6). Catalysed by galactokinase: ASU2_01585.
(3) alpha-D-Galactose 1-phosphate + UDP-glucose <=> UDP-alpha-D-galactose + D-Glucose 1-phosphate. UDP-glucose + alpha-D-Galactose 1-phosphate <=> D-Glucose 1-phosphate + UDP-alpha-D-galactose (R00955, EC 2.7.7.12). Catalysed by UDPglucose--hexose-1-phosphate uridylyltransferase: ASU2_01590.
(4) UDP-alpha-D-galactose <=> UDP-glucose. UDP-glucose <=> UDP-alpha-D-galactose (R00291, EC 5.1.3.2). Catalysed by UDP-glucose 4-epimerase: ASU2_00260.

## Leucine biosynthesis, 2-oxoisovalerate => 2-oxoisocaproate (module M00432, complete in this genome)
(1) 3-Methyl-2-oxobutanoic acid + Acetyl-CoA <=> alpha-Isopropylmalate. alpha-Isopropylmalate + CoA <=> Acetyl-CoA + 3-Methyl-2-oxobutanoic acid + H2O (R01213, EC 2.3.3.13). Catalysed by 2-isopropylmalate synthase: ASU2_05195.
(2) alpha-Isopropylmalate => (2R,3S)-3-Isopropylmalate. alpha-Isopropylmalate <=> 2-Isopropylmaleate + H2O (R03968, EC 4.2.1.33). Catalysed by 3-isopropylmalate/(R)-2-methylmalate dehydratase large subunit: ASU2_06425; 3-isopropylmalate/(R)-2-methylmalate dehydratase small subunit: leuD (ASU2_06430). Then: (2R,3S)-3-Isopropylmalate <=> 2-Isopropylmaleate + H2O (R04001, EC 4.2.1.33). Catalysed by 3-isopropylmalate/(R)-2-methylmalate dehydratase large subunit: ASU2_06425; 3-isopropylmalate/(R)-2-methylmalate dehydratase small subunit: leuD.
(3) (2R,3S)-3-Isopropylmalate <=> 4-Methyl-2-oxopentanoate. (2R,3S)-3-Isopropylmalate + NAD+ <=> (2S)-2-Isopropyl-3-oxosuccinate + NADH + H+ (R04426, EC 1.1.1.85). Catalysed by 3-isopropylmalate dehydrogenase: ASU2_02895. Then: 4-Methyl-2-oxopentanoate + CO2 <=> (2S)-2-Isopropyl-3-oxosuccinate (R01652). Non-enzymatic.

## Fatty acid biosynthesis, initiation (module M00082, complete in this genome)
(1) Acetyl-CoA <=> Malonyl-CoA. ATP + Acetyl-CoA + HCO3- <=> ADP + Orthophosphate + Malonyl-CoA (R00742, EC 6.4.1.2). Catalysed by acetyl-CoA carboxylase, biotin carboxylase subunit: ASU2_07865; acetyl-CoA carboxylase carboxyl transferase subunit alpha: ASU2_08675; acetyl-CoA carboxylase carboxyl transferase subunit beta: ASU2_03905; acetyl-CoA carboxylase biotin carboxyl carrier protein: ASU2_07860.
(2) Malonyl-CoA <=> Malonyl-[acyl-carrier protein]. Malonyl-CoA + Acyl-carrier protein <=> CoA + Malonyl-[acyl-carrier protein] (R01626, EC 2.3.1.39). Catalysed by [acyl-carrier-protein] S-malonyltransferase: ASU2_00060.
(3) From the substrate of step 1: Acetyl-CoA <=> Acetyl-[acyl-carrier protein]. Reaction R01624. No gene is listed for this step.
(4) Acetyl-[acyl-carrier protein] + Malonyl-[acyl-carrier protein] <=> Acetoacetyl-[acp]. Reaction R04355 (ASU2_01050, ASU2_09610, ASU2_09675, ASU2_09625), as in step 1 of module M00083.
- Alternative to steps 3-4: Acetyl-CoA + Malonyl-[acyl-carrier protein] <=> Acetoacetyl-[acp]. Acetyl-CoA + Malonyl-[acyl-carrier protein] <=> Acetoacetyl-[acp] + CoA + CO2 (R10707, EC 2.3.1.180). Catalysed by 3-oxoacyl-[acyl-carrier-protein] synthase III: ASU2_09635, ASU2_10650.

## Glycogen biosynthesis, glucose-1P => glycogen/starch (module M00854, complete in this genome)
(1) D-Glucose 1-phosphate <=> UDP-glucose. UTP + D-Glucose 1-phosphate <=> Diphosphate + UDP-glucose (R00289, EC 2.7.7.9). Catalysed by UTP--glucose-1-phosphate uridylyltransferase: ASU2_03800.
(2) UDP-glucose <=> Amylose. Reaction R00292. No gene is listed for this step.
(3) From the substrate of step 1: D-Glucose 1-phosphate <=> ADP-glucose. ATP + D-Glucose 1-phosphate <=> Diphosphate + ADP-glucose (R00948, EC 2.7.7.27). Catalysed by glucose-1-phosphate adenylyltransferase: glgC (ASU2_02225).
(4) ADP-glucose <=> Amylose. ADP-glucose + Amylose <=> ADP + Amylose (R02421, EC 2.4.1.21). Catalysed by starch synthase: glgA (ASU2_02230).
(5) Amylose <=> Starch (R02110, EC 2.4.1.18). Catalysed by 1,4-alpha-glucan branching enzyme: ASU2_02215.

## Lipoic acid biosynthesis, plants and bacteria, octanoyl-ACP => dihydrolipoyl-E2/H (module M00881, complete in this genome)
(1) Octanoyl-[acp] <=> [Lipoyl-carrier protein E2]-N6-octanoyl-L-lysine. Octanoyl-[acp] + Lipoyl-carrier protein E2 <=> [Lipoyl-carrier protein E2]-N6-octanoyl-L-lysine + Acyl-carrier protein (R12427, EC 2.3.1.181). Catalysed by lipoyl(octanoyl) transferase: ASU2_09160.
(2) [Lipoyl-carrier protein E2]-N6-octanoyl-L-lysine <=> Enzyme N6-(dihydrolipoyl)lysine. [Lipoyl-carrier protein E2]-N6-octanoyl-L-lysine + [Fe-S] cluster scaffold protein carrying a [4Fe-4S]2+ cluster + 2 S-Adenosyl-L-methionine + 2 Reduced [2Fe-2S] ferredoxin + 8 H+ <=> Enzyme N6-(dihydrolipoyl)lysine + [Fe-S] cluster scaffold protein + 2 Hydrogen sulfide + 4 Fe2+ + 2 L-Methionine + 2 5'-Deoxyadenosine + 2 Oxidized [2Fe-2S] ferredoxin (R12423, EC 2.8.1.8). Catalysed by lipoyl synthase: ASU2_09155.
(3) From the substrate of step 1: Octanoyl-[acp] <=> [Glycine cleavage system H]-N6-octanoyl-L-lysine. Octanoyl-[acp] + Glycine cleavage system H <=> [Glycine cleavage system H]-N6-octanoyl-L-lysine + Acyl-carrier protein (R12428, EC 2.3.1.181). Catalysed by lipoyl(octanoyl) transferase: ASU2_09160.
(4) [Glycine cleavage system H]-N6-octanoyl-L-lysine <=> Dihydrolipoylprotein. [Glycine cleavage system H]-N6-octanoyl-L-lysine + [Fe-S] cluster scaffold protein carrying a [4Fe-4S]2+ cluster + 2 S-Adenosyl-L-methionine + 2 Reduced [2Fe-2S] ferredoxin + 8 H+ <=> Dihydrolipoylprotein + [Fe-S] cluster scaffold protein + 2 Hydrogen sulfide + 4 Fe2+ + 2 L-Methionine + 2 5'-Deoxyadenosine + 2 Oxidized [2Fe-2S] ferredoxin (R12424, EC 2.8.1.8). Catalysed by lipoyl synthase: ASU2_09155.

## Thiamine salvage pathway, HMP/HET => TMP (module M00899, complete in this genome)
(1) 5-(2-Hydroxyethyl)-4-methylthiazole <=> 4-Methyl-5-(2-phosphooxyethyl)thiazole. ATP + 5-(2-Hydroxyethyl)-4-methylthiazole <=> ADP + 4-Methyl-5-(2-phosphooxyethyl)thiazole (R04448, EC 2.7.1.50). Catalysed by hydroxyethylthiazole kinase: ASU2_04400.
(2) New starting compound: 4-Amino-5-hydroxymethyl-2-methylpyrimidine <=> 4-Amino-2-methyl-5-(phosphooxymethyl)pyrimidine. ATP + 4-Amino-5-hydroxymethyl-2-methylpyrimidine <=> ADP + 4-Amino-2-methyl-5-(phosphooxymethyl)pyrimidine (R03471, EC 2.7.1.49). Catalysed by hydroxymethylpyrimidine/phosphomethylpyrimidine kinase: ASU2_04395.
(3) 4-Amino-2-methyl-5-(phosphooxymethyl)pyrimidine <=> 4-Amino-5-hydroxymethyl-2-methylpyrimidine diphosphate. ATP + 4-Amino-2-methyl-5-(phosphooxymethyl)pyrimidine <=> ADP + 4-Amino-5-hydroxymethyl-2-methylpyrimidine diphosphate (R04509, EC 2.7.4.7). Catalysed by hydroxymethylpyrimidine/phosphomethylpyrimidine kinase: ASU2_04395.
(4) 4-Amino-5-hydroxymethyl-2-methylpyrimidine diphosphate + 4-Methyl-5-(2-phosphooxyethyl)thiazole <=> Thiamin monophosphate. 4-Amino-5-hydroxymethyl-2-methylpyrimidine diphosphate + 4-Methyl-5-(2-phosphooxyethyl)thiazole <=> Diphosphate + Thiamin monophosphate (R03223, EC 2.5.1.3). Catalysed by thiamine-phosphate pyrophosphorylase: thiE (ASU2_04390).

## dTDP-D-Fuc4NAc biosynthesis, Glc-1P => dTDP-D-Fuc4NAc (module M01025, complete in this genome)
(1) D-Glucose 1-phosphate <=> dTDP-glucose. dTTP + D-Glucose 1-phosphate <=> Diphosphate + dTDP-glucose (R02328, EC 2.7.7.24). Catalysed by glucose-1-phosphate thymidylyltransferase: ASU2_10600.
(2) dTDP-glucose <=> dTDP-4-oxo-6-deoxy-D-glucose. dTDP-glucose <=> dTDP-4-oxo-6-deoxy-D-glucose + H2O (R06513, EC 4.2.1.46). Catalysed by dTDP-glucose 4,6-dehydratase: ASU2_10595.
(3) dTDP-4-oxo-6-deoxy-D-glucose <=> dTDP-4-amino-4,6-dideoxy-D-galactose. dTDP-4-amino-4,6-dideoxy-D-galactose + 2-Oxoglutarate <=> dTDP-4-oxo-6-deoxy-D-glucose + L-Glutamate (R04438, EC 2.6.1.59). Catalysed by dTDP-4-amino-4,6-dideoxygalactose transaminase: ASU2_09885.
(4) dTDP-4-amino-4,6-dideoxy-D-galactose <=> dTDP-4-acetamido-4,6-dideoxy-alpha-D-galactose. Acetyl-CoA + dTDP-4-amino-4,6-dideoxy-D-galactose <=> CoA + dTDP-4-acetamido-4,6-dideoxy-alpha-D-galactose (R10142, EC 2.3.1.210). Catalysed by dTDP-4-amino-4,6-dideoxy-D-galactose acyltransferase: ASU2_09880.

## Serine biosynthesis, glycerate-3P => serine (module M00020, complete in this genome)
(1) 3-Phospho-D-glycerate <=> 3-Phosphonooxypyruvate. 3-Phospho-D-glycerate + NAD+ <=> 3-Phosphonooxypyruvate + NADH + H+ (R01513, EC 1.1.1.95). Catalysed by D-3-phosphoglycerate dehydrogenase / 2-oxoglutarate reductase: ASU2_10435.
(2) 3-Phosphonooxypyruvate <=> O-Phospho-L-serine. O-Phospho-L-serine + 2-Oxoglutarate <=> 3-Phosphonooxypyruvate + L-Glutamate (R04173, EC 2.6.1.52). Catalysed by phosphoserine aminotransferase: ASU2_03555.
(3) O-Phospho-L-serine <=> L-Serine. O-Phospho-L-serine + H2O <=> L-Serine + Orthophosphate (R00582, EC 3.1.3.3). Catalysed by phosphoserine phosphatase: ASU2_00690.

## Proline biosynthesis, glutamate => proline (module M00015, complete in this genome)
(1) L-Glutamate <=> L-Glutamyl 5-phosphate. ATP + L-Glutamate <=> ADP + L-Glutamyl 5-phosphate (R00239, EC 2.7.2.11). Catalysed by glutamate 5-kinase: ASU2_05230.
(2) L-Glutamyl 5-phosphate <=> L-Glutamate 5-semialdehyde. L-Glutamate 5-semialdehyde + Orthophosphate + NADP+ <=> L-Glutamyl 5-phosphate + NADPH + H+ (R03313, EC 1.2.1.41). Catalysed by glutamate-5-semialdehyde dehydrogenase: proA (ASU2_07430).
(3) L-Glutamate 5-semialdehyde <=> (S)-1-Pyrroline-5-carboxylate. L-Glutamate 5-semialdehyde <=> (S)-1-Pyrroline-5-carboxylate + H2O (R03314). Non-enzymatic.
(4) (S)-1-Pyrroline-5-carboxylate <=> L-Proline. L-Proline + NADP+ <=> (S)-1-Pyrroline-5-carboxylate + NADPH + H+ (R01251, EC 1.5.1.2). Catalysed by pyrroline-5-carboxylate reductase: ASU2_06305.

## Phosphatidylethanolamine (PE) biosynthesis, PA => PS => PE (module M00093, complete in this genome)
(1) Phosphatidate <=> CDP-diacylglycerol. CTP + Phosphatidate <=> Diphosphate + CDP-diacylglycerol (R01799, EC 2.7.7.41). Catalysed by phosphatidate cytidylyltransferase: ASU2_02430.
(2) CDP-diacylglycerol <=> Phosphatidylserine. CDP-diacylglycerol + L-Serine <=> CMP + Phosphatidylserine (R01800, EC 2.7.8.8). Catalysed by CDP-diacylglycerol---serine O-phosphatidyltransferase: pssA (ASU2_06970).
(3) Phosphatidylserine <=> Phosphatidylethanolamine. Phosphatidylserine <=> Phosphatidylethanolamine + CO2 (R02055, EC 4.1.1.65). Catalysed by phosphatidylserine decarboxylase: psd (ASU2_10340).

## Arginine biosynthesis, ornithine => arginine (module M00844, complete in this genome)
(1) Carbamoyl phosphate + L-Ornithine <=> L-Citrulline. Carbamoyl phosphate + L-Ornithine <=> Orthophosphate + L-Citrulline (R01398, EC 2.1.3.3). Catalysed by ornithine carbamoyltransferase: ASU2_07170.
(2) L-Citrulline + L-Aspartate <=> N-(L-Arginino)succinate. ATP + L-Citrulline + L-Aspartate <=> AMP + Diphosphate + N-(L-Arginino)succinate (R01954, EC 6.3.4.5). Catalysed by argininosuccinate synthase: ASU2_02475.
(3) N-(L-Arginino)succinate <=> L-Arginine + Fumarate. N-(L-Arginino)succinate <=> Fumarate + L-Arginine (R01086, EC 4.3.2.1). Catalysed by argininosuccinate lyase: ASU2_00805.

## CMP-Neu5Ac biosynthesis, bacteria, UDP-GlcNAc => CMP-Neu5Ac (module M00922, complete in this genome)
(1) UDP-N-acetyl-alpha-D-glucosamine <=> N-Acetyl-D-mannosamine. UDP-N-acetyl-alpha-D-glucosamine + H2O <=> N-Acetyl-D-mannosamine + UDP (R00414, EC 3.2.1.183). Catalysed by UDP-N-acetylglucosamine 2-epimerase (hydrolysing): ASU2_01195, ASU2_10555.
(2) N-Acetyl-D-mannosamine <=> N-Acetylneuraminate. N-Acetylneuraminate + Orthophosphate <=> N-Acetyl-D-mannosamine + Phosphoenolpyruvate + H2O (R01804, EC 2.5.1.56). Catalysed by N-acetylneuraminate synthase: ASU2_01185, ASU2_10545.
(3) N-Acetylneuraminate <=> CMP-N-acetylneuraminate. CTP + N-Acetylneuraminate <=> Diphosphate + CMP-N-acetylneuraminate (R01117, EC 2.7.7.43). Catalysed by N-acylneuraminate cytidylyltransferase: ASU2_01190, ASU2_10550.

## Cysteine biosynthesis, serine => cysteine (module M00021, complete in this genome)
(1) L-Serine <=> O-Acetyl-L-serine. L-Serine + Acetyl-CoA <=> O-Acetyl-L-serine + CoA (R00586, EC 2.3.1.30). Catalysed by serine O-acetyltransferase: cysE (ASU2_10525).
(2) O-Acetyl-L-serine + Hydrogen sulfide <=> L-Cysteine. O-Acetyl-L-serine + Hydrogen sulfide <=> L-Cysteine + Acetate (R00897, EC 2.5.1.47). Catalysed by cysteine synthase: ASU2_01280.

## Phosphate acetyltransferase-acetate kinase pathway, acetyl-CoA => acetate (module M00579, complete in this genome)
(1) Acetyl-CoA <=> Acetyl phosphate. Acetyl-CoA + Orthophosphate <=> CoA + Acetyl phosphate (R00230, EC 2.3.1.8). Catalysed by phosphate acetyltransferase: ASU2_03830.
(2) Acetyl phosphate <=> Acetate. ATP + Acetate <=> ADP + Acetyl phosphate (R00315, EC 2.7.2.1). Catalysed by acetate kinase: ASU2_03825.

## Proline degradation, proline => glutamate (module M00970, complete in this genome)
(1) L-Proline <=> (S)-1-Pyrroline-5-carboxylate. L-Proline + Quinone <=> (S)-1-Pyrroline-5-carboxylate + Hydroquinone (R01253, EC 1.5.5.2). Catalysed by RHH-type transcriptional regulator, proline utilization regulon repressor / proline dehydrogenase / delta 1-pyrroline-5-carboxylate dehydrogenase: ASU2_06595.
(2) (S)-1-Pyrroline-5-carboxylate <=> L-Glutamate 5-semialdehyde. L-Glutamate 5-semialdehyde <=> (S)-1-Pyrroline-5-carboxylate + H2O (R03314). Non-enzymatic.
(3) L-Glutamate 5-semialdehyde <=> L-Glutamate. L-Glutamate 5-semialdehyde + NADP+ + H2O <=> L-Glutamate + NADPH + H+ (R13148, EC 1.2.1.88). Catalysed by RHH-type transcriptional regulator, proline utilization regulon repressor / proline dehydrogenase / delta 1-pyrroline-5-carboxylate dehydrogenase: ASU2_06595.

## UDP-ManNAcA biosynthesis, UDP-GlcNAc => UDP-ManNAcA (module M01014, complete in this genome)
(1) UDP-N-acetyl-alpha-D-glucosamine <=> UDP-N-acetyl-D-mannosamine (R00420, EC 5.1.3.14). Catalysed by UDP-N-acetylglucosamine 2-epimerase (non-hydrolysing): ASU2_09870.
(2) UDP-N-acetyl-D-mannosamine <=> UDP-N-acetyl-D-mannosaminouronate. UDP-N-acetyl-D-mannosamine + 2 NAD+ + H2O <=> UDP-N-acetyl-D-mannosaminouronate + 2 NADH + 2 H+ (R03317, EC 1.1.1.336). Catalysed by UDP-N-acetyl-D-mannosaminuronic acid dehydrogenase: wecC (ASU2_09875).

## beta-Oxidation (module M00087, partly present)
(1) Palmitoyl-CoA <=> trans-Hexadec-2-enoyl-CoA. Reaction R01279. No gene is listed for this step.
(2) trans-Hexadec-2-enoyl-CoA <=> (S)-3-Hydroxyhexadecanoyl-CoA. (S)-3-Hydroxyhexadecanoyl-CoA <=> trans-Hexadec-2-enoyl-CoA + H2O (R04738, EC 4.2.1.17). Catalysed by 3-hydroxyacyl-CoA dehydrogenase / enoyl-CoA hydratase / 3-hydroxybutyryl-CoA epimerase: ASU2_05250.
(3) (S)-3-Hydroxyhexadecanoyl-CoA <=> 3-Oxopalmitoyl-CoA. (S)-3-Hydroxyhexadecanoyl-CoA + NAD+ <=> 3-Oxopalmitoyl-CoA + NADH + H+ (R04737, EC 1.1.1.35). Catalysed by 3-hydroxyacyl-CoA dehydrogenase / enoyl-CoA hydratase / 3-hydroxybutyryl-CoA epimerase: ASU2_05250.
(4) 3-Oxopalmitoyl-CoA <=> Tetradecanoyl-CoA + Acetyl-CoA. Tetradecanoyl-CoA + Acetyl-CoA <=> CoA + 3-Oxopalmitoyl-CoA (R03991, EC 2.3.1.16). Catalysed by acetyl-CoA acyltransferase: ASU2_05245.
(5) Tetradecanoyl-CoA <=> trans-Tetradec-2-enoyl-CoA. Reaction R03990. No gene is listed for this step.
(6) trans-Tetradec-2-enoyl-CoA <=> (S)-3-Hydroxytetradecanoyl-CoA. (S)-3-Hydroxytetradecanoyl-CoA <=> trans-Tetradec-2-enoyl-CoA + H2O (R04740, EC 4.2.1.17). Catalysed by 3-hydroxyacyl-CoA dehydrogenase / enoyl-CoA hydratase / 3-hydroxybutyryl-CoA epimerase: ASU2_05250.
(7) (S)-3-Hydroxytetradecanoyl-CoA <=> 3-Oxotetradecanoyl-CoA. (S)-3-Hydroxytetradecanoyl-CoA + NAD+ <=> 3-Oxotetradecanoyl-CoA + NADH (R04739, EC 1.1.1.35). Catalysed by 3-hydroxyacyl-CoA dehydrogenase / enoyl-CoA hydratase / 3-hydroxybutyryl-CoA epimerase: ASU2_05250.
(8) 3-Oxotetradecanoyl-CoA <=> Lauroyl-CoA + Acetyl-CoA. Lauroyl-CoA + Acetyl-CoA <=> CoA + 3-Oxotetradecanoyl-CoA (R03858, EC 2.3.1.16). Catalysed by acetyl-CoA acyltransferase: ASU2_05245.
(9) Lauroyl-CoA <=> 2-trans-Dodecenoyl-CoA. Reaction R03857. No gene is listed for this step.
(10) 2-trans-Dodecenoyl-CoA <=> (S)-3-Hydroxydodecanoyl-CoA. (S)-3-Hydroxydodecanoyl-CoA <=> 2-trans-Dodecenoyl-CoA + H2O (R04170, EC 4.2.1.17). Catalysed by 3-hydroxyacyl-CoA dehydrogenase / enoyl-CoA hydratase / 3-hydroxybutyryl-CoA epimerase: ASU2_05250.
(11) (S)-3-Hydroxydodecanoyl-CoA <=> 3-Oxododecanoyl-CoA. (S)-3-Hydroxydodecanoyl-CoA + NAD+ <=> 3-Oxododecanoyl-CoA + NADH + H+ (R04741, EC 1.1.1.35). Catalysed by 3-hydroxyacyl-CoA dehydrogenase / enoyl-CoA hydratase / 3-hydroxybutyryl-CoA epimerase: ASU2_05250.
(12) 3-Oxododecanoyl-CoA <=> Decanoyl-CoA + Acetyl-CoA. Decanoyl-CoA + Acetyl-CoA <=> CoA + 3-Oxododecanoyl-CoA (R04742, EC 2.3.1.16). Catalysed by acetyl-CoA acyltransferase: ASU2_05245.
(13) Decanoyl-CoA <=> trans-Dec-2-enoyl-CoA. Reaction R04754. No gene is listed for this step.
